One subsystem of AGORA2 Clostridium sordellii ATCC 9714, a genome-scale metabolic model of Clostridium sordellii ATCC 9714, version 2.01: 24 reactions and 32 genes.

- chorismate + L-glutamine => 4-amino-4-deoxychorismate + L-glutamate in the cytosol. 4-amino-4-deoxychorismate synthase (EC 2.6.1.85), encoded by (g.209151.CDS.2353 or g.209151.CDS.2418) or g.209151.CDS.2353 or (g.209151.CDS.2243 or g.209151.CDS.2223).
- 4-amino-4-deoxychorismate => 4-Aminobenzoate + proton + Pyruvate in the cytosol. 4-aminobenzoate synthase (EC 4.1.3.38), encoded by g.209151.CDS.2112 or g.209151.CDS.2848.
- 2-Amino-4-hydroxy-6-hydroxymethyl-7,8-dihydropteridine + 4-Aminobenzoate => Dihydropteroate + Water in the cytosol. dihydropteroate synthase (EC 2.5.1.15), encoded by g.209151.CDS.2078 or g.209151.CDS.2828.
- ATP + Dihydropteroate + L-glutamate => ADP + 7,8-Dihydrofolate + proton + hydrogenphosphate in the cytosol. dihydrofolate synthase (EC 6.3.2.12), encoded by (g.209151.CDS.5517 or g.209151.CDS.5256) and (g.209151.CDS.5517 or g.209151.CDS.5256).
- 7,8-Dihydrofolate + Nicotinamide adenine dinucleotide phosphate <=> Folate + Nicotinamide adenine dinucleotide phosphate - reduced in the cytosol. dihydrofolate reductase (EC 1.5.1.3), encoded by g.209151.CDS.2028.
- 7,8-Dihydrofolate + proton + Nicotinamide adenine dinucleotide phosphate - reduced <=> Nicotinamide adenine dinucleotide phosphate + 5,6,7,8-Tetrahydrofolate in the cytosol. Dihydrofolate Reductase (EC 1.5.1.3), encoded by g.209151.CDS.2028.
- ATP + L-glutamate + 5,6,7,8-Tetrahydrofolate => ADP + proton + hydrogenphosphate + Tetrahydrofolyl-[Glu](2) in the cytosol. TetrahydrofolateL-glutamate gamma-ligase (ADP-forming) (EC 6.3.2.17), encoded by (g.209151.CDS.5517 or g.209151.CDS.5256) and (g.209151.CDS.5517 or g.209151.CDS.5256).
- ATP + Formate + 5,6,7,8-Tetrahydrofolate => 10-Formyltetrahydrofolate + ADP + hydrogenphosphate in the cytosol. Formate-Tetrahydrofolate Ligase (EC 6.3.2.17), encoded by g.209151.CDS.1740 or g.209151.CDS.1372 or g.209151.CDS.1812.
- 10-Formyltetrahydrofolate + ATP + 4 L-glutamate => 10-formyltetrahydrofolate-[Glu](5) + ADP + 3 Water + proton + hydrogenphosphate in the cytosol. Folylpolyglutamate Synthetase (10Fthf) (EC 6.3.2.17), encoded by (g.209151.CDS.5256 or g.209151.CDS.5517) and (g.209151.CDS.5256 or g.209151.CDS.5517).
- Water + 5,10-Methenyltetrahydrofolate <=> 10-Formyltetrahydrofolate + proton in the cytosol. Methenyltetrahydrofolate Cyclohydrolase (EC 3.5.4.9), encoded by (g.209151.CDS.1740 or g.209151.CDS.1372 or g.209151.CDS.1812) or ((g.209151.CDS.1244 or g.209151.CDS.1116) and (g.209151.CDS.1244 or g.209151.CDS.1116)).
- 5-Formiminotetrahydrofolate + L-glutamate <=> N-Formimidoyl-L-glutamate + proton + 5,6,7,8-Tetrahydrofolate in the cytosol. Glutamate formiminotransferase (EC 2.1.2.5) @ Glutamate formyltransferase, encoded by (g.209151.CDS.3475 or g.209151.CDS.3377) or (g.209151.CDS.1743 or g.209151.CDS.1908).
- Glycine + Nicotinamide adenine dinucleotide + 5,6,7,8-Tetrahydrofolate => Carbon dioxide + 5,10-Methylenetetrahydrofolate + Nicotinamide adenine dinucleotide - reduced + Ammonium in the cytosol. Glycine Cleavage System (EC 2.1.2.10), encoded by g.209151.CDS.693 or g.209151.CDS.576.
- 5-Methyltetrahydrofolate + Nicotinamide adenine dinucleotide phosphate <=> 2 proton + 5,10-Methylenetetrahydrofolate + Nicotinamide adenine dinucleotide phosphate - reduced in the cytosol. methylenetetrahydrofolate reductase NADPH2 (EC 1.5.1.20), encoded by g.209151.CDS.1360 or g.209151.CDS.1785.
- 5,10-Methylenetetrahydrofolate + Nicotinamide adenine dinucleotide phosphate <=> 5,10-Methenyltetrahydrofolate + Nicotinamide adenine dinucleotide phosphate - reduced in the cytosol. Methylenetetrahydrofolate Dehydrogenase (NADP) (EC 1.5.1.5), encoded by (g.209151.CDS.1116 or g.209151.CDS.1244) and (g.209151.CDS.1116 or g.209151.CDS.1244).
- 5-formyltetrahydrofolate(2-) + proton <=> Water + 5,10-Methenyltetrahydrofolate in the cytosol. aminomethyltransferase, encoded by g.209151.CDS.576 or g.209151.CDS.693.
- 5-Formiminotetrahydrofolate + 2 proton <=> 5,10-Methenyltetrahydrofolate + Ammonium in the cytosol. Formiminotetrahydrofolate Cyclodeaminase (Ec 4.3.1.4) (EC 3.2.1.18), encoded by g.209151.CDS.3081 or g.209151.CDS.1878.
- 2-Amino-4-hydroxy-6-hydroxymethyl-7,8-dihydropteridine diphosphate + 4-Aminobenzoate => Dihydropteroate + Diphosphate in the cytosol. dihydropteroate synthase (EC 2.5.1.15), encoded by g.209151.CDS.2828 or g.209151.CDS.2078.
- Dihydroneopterin => 2-Amino-4-hydroxy-6-hydroxymethyl-7,8-dihydropteridine + glycolaldehyde in the cytosol. dihydroneopterin aldolase (EC 4.1.2.25), encoded by g.209151.CDS.2074.
- 2-Amino-4-hydroxy-6-hydroxymethyl-7,8-dihydropteridine + ATP => 2-Amino-4-hydroxy-6-hydroxymethyl-7,8-dihydropteridine diphosphate + AMP + proton in the cytosol. 2-amino-4-hydroxy-6-hydroxymethyldihydropteridine diphosphokinase (EC 2.7.6.3), encoded by g.209151.CDS.1968.
- 5-formyltetrahydrofolate(2-) + ATP => ADP + 5,10-Methenyltetrahydrofolate + hydrogenphosphate in the cytosol. 5-Formethyltetrahydrofolate Cyclo-Ligase (EC 6.3.3.2), encoded by g.209151.CDS.5091.
- GTP + Water => Formamidopyrimidine nucleoside triphosphate in the cytosol. GTP 7, 8-8, 9-Dihydrolase (EC 3.5.4.16), encoded by g.209151.CDS.2686 or (g.209151.CDS.4378 or g.209151.CDS.4362).
- Formamidopyrimidine nucleoside triphosphate + Water => 2,5-Diaminopyrimidine nucleoside triphosphate + Formate + proton in the cytosol. Formamidopyrimidine Nucleoside Triphosphate 7, 8-8, 9-Dihydrolase (EC 3.5.4.16), encoded by g.209151.CDS.2686 or (g.209151.CDS.4362 or g.209151.CDS.4378).
- 2,5-Diaminopyrimidine nucleoside triphosphate => 2,5-Diamino-6-(5-triphosphoryl-3,4-trihydroxy-2-oxopentyl)- amino-4-oxopyrimidine in the cytosol. GTP 7, 8-8, 9-Dihydrolase (EC 3.5.4.16), encoded by g.209151.CDS.2686 or (g.209151.CDS.4378 or g.209151.CDS.4362).
- 7,8-dihydroneopterin 3-triphosphate(4-) + Water => 2,5-Diamino-6-(5-triphosphoryl-3,4-trihydroxy-2-oxopentyl)- amino-4-oxopyrimidine in the cytosol. 2-Amino-4-Hydroxy-6- (Erythro-1, 2, 3-Trihydroxypropyl) Dihydropteridine Triphosphate 7, 8-8, 9-Dihydrolase (EC 3.5.4.16), encoded by g.209151.CDS.2686 or (g.209151.CDS.4362 or g.209151.CDS.4378).

Genes: g.209151.CDS.2112, g.209151.CDS.2848, g.209151.CDS.2353, g.209151.CDS.2418, g.209151.CDS.2243, g.209151.CDS.2223, g.209151.CDS.2028, g.209151.CDS.5517, g.209151.CDS.5256, g.209151.CDS.2074, g.209151.CDS.2078, g.209151.CDS.2828, g.209151.CDS.576, g.209151.CDS.693, g.209151.CDS.3081, g.209151.CDS.1878, g.209151.CDS.5091, g.209151.CDS.1740, g.209151.CDS.1372, g.209151.CDS.1812, g.209151.CDS.3475, g.209151.CDS.3377, g.209151.CDS.1743, g.209151.CDS.1908, g.209151.CDS.1968, g.209151.CDS.1360, g.209151.CDS.1785, g.209151.CDS.1244, g.209151.CDS.1116, g.209151.CDS.2686, g.209151.CDS.4378, g.209151.CDS.4362

Subsystem: Folate metabolism